Valine, leucine and isoleucine biosynthesis - Serratia plymuthica S13
KEGG pathway sry00290
Organism: Serratia plymuthica S13 (Prokaryotes > Bacteria > Enterobacteria > Serratia)
Genes are placed on KEGG's reference pathway by orthology. The organism may not use every step.
Class: Metabolism > Amino acid metabolism

Valine/isoleucine biosynthesis, pyruvate => valine / 2-oxobutanoate => isoleucine (module M00019, complete in this genome):
Step 1: Pyruvate => (S)-2-Acetolactate. (S)-2-Acetolactate + CO2 <=> 2 Pyruvate (R00226, EC 2.2.1.6). Catalysed by acetolactate synthase I/II/III large subunit: M621_03160, M621_03230, M621_17475, M621_18230, M621_21015, M621_24750; acetolactate synthase I/III small subunit: M621_03155, ilvH (M621_03235); acetolactate synthase II small subunit: ilvM (M621_24745).
Step 2: (S)-2-Acetolactate <=> 3-Hydroxy-3-methyl-2-oxobutanoic acid (R05071, EC 1.1.1.86). Catalysed by ketol-acid reductoisomerase: M621_24715.
Step 3: 3-Hydroxy-3-methyl-2-oxobutanoic acid <=> (R)-2,3-Dihydroxy-3-methylbutanoate. (R)-2,3-Dihydroxy-3-methylbutanoate + NADP+ <=> 3-Hydroxy-3-methyl-2-oxobutanoic acid + NADPH + H+ (R04440, EC 1.1.1.86). Catalysed by ketol-acid reductoisomerase: M621_24715.
Alternative to steps 2-3: (S)-2-Acetolactate => (R)-2,3-Dihydroxy-3-methylbutanoate. (R)-2,3-Dihydroxy-3-methylbutanoate + NADP+ <=> (S)-2-Acetolactate + NADPH + H+ (R04439, EC 1.1.1.86). Catalysed by ketol-acid reductoisomerase: M621_24715.
Step 4: (R)-2,3-Dihydroxy-3-methylbutanoate => 3-Methyl-2-oxobutanoic acid. (R)-2,3-Dihydroxy-3-methylbutanoate <=> 3-Methyl-2-oxobutanoic acid + H2O (R04441, EC 4.2.1.9). Catalysed by dihydroxy-acid dehydratase: M621_24735.
Step 5: 3-Methyl-2-oxobutanoic acid => L-Valine. L-Valine + 2-Oxoglutarate <=> 3-Methyl-2-oxobutanoic acid + L-Glutamate (R01214, EC 2.6.1.42). Catalysed by branched-chain amino acid aminotransferase: M621_24740.
Step 6: New starting compound: 2-Oxobutanoate => (S)-2-Aceto-2-hydroxybutanoate. Pyruvate + 2-Oxobutanoate <=> (S)-2-Aceto-2-hydroxybutanoate + CO2 (R08648, EC 2.2.1.6). Catalysed by acetolactate synthase I/II/III large subunit: M621_03160, M621_03230, M621_17475, M621_18230, M621_21015, M621_24750; acetolactate synthase I/III small subunit: M621_03155, ilvH; acetolactate synthase II small subunit: ilvM.
Step 7: (S)-2-Aceto-2-hydroxybutanoate <=> (R)-3-Hydroxy-3-methyl-2-oxopentanoate (R05069, EC 1.1.1.86). Catalysed by ketol-acid reductoisomerase: M621_24715.
Step 8: (R)-3-Hydroxy-3-methyl-2-oxopentanoate <=> (R)-2,3-Dihydroxy-3-methylpentanoate. (R)-2,3-Dihydroxy-3-methylpentanoate + NADP+ <=> (R)-3-Hydroxy-3-methyl-2-oxopentanoate + NADPH + H+ (R05068, EC 1.1.1.86). Catalysed by ketol-acid reductoisomerase: M621_24715.
Step 9: (R)-2,3-Dihydroxy-3-methylpentanoate => (S)-3-Methyl-2-oxopentanoic acid. (R)-2,3-Dihydroxy-3-methylpentanoate <=> (S)-3-Methyl-2-oxopentanoic acid + H2O (R05070, EC 4.2.1.9). Catalysed by dihydroxy-acid dehydratase: M621_24735.
Step 10: (S)-3-Methyl-2-oxopentanoic acid => L-Isoleucine. L-Isoleucine + 2-Oxoglutarate <=> (S)-3-Methyl-2-oxopentanoic acid + L-Glutamate (R02199, EC 2.6.1.42). Catalysed by branched-chain amino acid aminotransferase: M621_24740.

Leucine biosynthesis, 2-oxoisovalerate => 2-oxoisocaproate (module M00432, complete in this genome):
Step 1: 3-Methyl-2-oxobutanoic acid + Acetyl-CoA => alpha-Isopropylmalate. alpha-Isopropylmalate + CoA <=> Acetyl-CoA + 3-Methyl-2-oxobutanoic acid + H2O (R01213, EC 2.3.3.13). Catalysed by 2-isopropylmalate synthase: M621_03215, M621_09430.
Step 2: alpha-Isopropylmalate <=> (2R,3S)-3-Isopropylmalate. alpha-Isopropylmalate <=> 2-Isopropylmaleate + H2O (R03968, EC 4.2.1.33). Catalysed by 3-isopropylmalate/(R)-2-methylmalate dehydratase large subunit: M621_03205; 3-isopropylmalate/(R)-2-methylmalate dehydratase small subunit: leuD (M621_03200). Then: (2R,3S)-3-Isopropylmalate <=> 2-Isopropylmaleate + H2O (R04001, EC 4.2.1.33). Catalysed by 3-isopropylmalate/(R)-2-methylmalate dehydratase large subunit: M621_03205; 3-isopropylmalate/(R)-2-methylmalate dehydratase small subunit: leuD.
Step 3: (2R,3S)-3-Isopropylmalate => 4-Methyl-2-oxopentanoate. (2R,3S)-3-Isopropylmalate + NAD+ <=> (2S)-2-Isopropyl-3-oxosuccinate + NADH + H+ (R04426, EC 1.1.1.85). Catalysed by 3-isopropylmalate dehydrogenase: M621_03210. Then: 4-Methyl-2-oxopentanoate + CO2 <=> (2S)-2-Isopropyl-3-oxosuccinate (R01652). Non-enzymatic.

Isoleucine biosynthesis, pyruvate => 2-oxobutanoate (module M00535, partly present):
Step 1: Pyruvate => (R)-2-Methylmalate. Reaction R07399. No gene is listed for this step.
Step 2: (R)-2-Methylmalate => 2-Methylmaleate. (R)-2-Methylmalate <=> 2-Methylmaleate + H2O (R03896, EC 4.2.1.35). Catalysed by 3-isopropylmalate/(R)-2-methylmalate dehydratase large subunit: M621_03205; 3-isopropylmalate/(R)-2-methylmalate dehydratase small subunit: leuD.
Step 3: 2-Methylmaleate => D-erythro-3-Methylmalate. 2-Methylmaleate + H2O <=> D-erythro-3-Methylmalate (R03898, EC 4.2.1.35). Catalysed by 3-isopropylmalate/(R)-2-methylmalate dehydratase large subunit: M621_03205; 3-isopropylmalate/(R)-2-methylmalate dehydratase small subunit: leuD.
Step 4: D-erythro-3-Methylmalate => 2-Oxobutanoate. 2-Oxobutanoate + CO2 + NADH + H+ <=> D-erythro-3-Methylmalate + NAD+ (R00994, EC 1.1.1.85). Catalysed by 3-isopropylmalate dehydrogenase: M621_03210.

Further reactions:
L-Threonine => 2-Oxobutanoate. L-Threonine <=> 2-Oxobutanoate + Ammonia (R00996, EC 4.3.1.19). Catalysed by threonine dehydratase: M621_00035, M621_08400, M621_24730.
3-Methyl-2-oxobutanoic acid <=> L-Valine. L-Valine + Pyruvate <=> 3-Methyl-2-oxobutanoic acid + L-Alanine (R01215, EC 2.6.1.66). Catalysed by valine--pyruvate aminotransferase: avtA (M621_00065); alanine-synthesizing transaminase: M621_17555.
L-Leucine <=> 4-Methyl-2-oxopentanoate. L-Leucine + 2-Oxoglutarate <=> 4-Methyl-2-oxopentanoate + L-Glutamate (R01090, EC 2.6.1.42). Catalysed by branched-chain amino acid aminotransferase: M621_24740.

Modules complete in this genome:
Valine/isoleucine biosynthesis, pyruvate => valine / 2-oxobutanoate => isoleucine (M00019)
Isoleucine biosynthesis, threonine => 2-oxobutanoate => isoleucine (M00570)
Leucine biosynthesis, 2-oxoisovalerate => 2-oxoisocaproate (M00432)
